One subsystem of Prokaryote_Universal (emmamglass/reconstructor), a genome-scale metabolic model of an organism or community that the file does not name: 16 reactions.
The model file names no subsystems; reactions are grouped by the subsystem or pathway that their identifiers have in BiGG, VMH, KEGG or MetaCyc, so a group may be only a fragment of its pathway.

- Campest-4-en-3beta-ol → 2 H+ + Campest-4-en-3-one in the cytosol. RXN-710 (EC 1.1.1.145), no gene assigned.
- O2 + Campest-4-en-3-one + Red-NADPH-Hemoprotein-Reductases ⇌ H2O + H+ + Flavin + 22alpha-Hydroxy-campest-4-en-3-one in the cytosol. rxn42242_c, no gene assigned.
- O2 + 22alpha-Hydroxy-5alpha-campestan-3-one + Red-NADPH-Hemoprotein-Reductases ⇌ H2O + H+ + Flavin + 3-Dehydro-6-deoxoteasterone in the cytosol. rxn40729_c (EC 1.14.14.147), no gene assigned.
- O2 + 22alpha-Hydroxy-campesterol + Red-NADPH-Hemoprotein-Reductases ⇌ H2O + H+ + Flavin + (22R,23R)-22,23-Dihydroxycampesterol in the cytosol. rxn41596_c, no gene assigned.
- O2 + 22alpha-Hydroxy-campest-4-en-3-one + Red-NADPH-Hemoprotein-Reductases ⇌ H2O + H+ + Flavin + (22R,23R)-22,23-Dihydroxy-campest-4-en-3-one in the cytosol. rxn41650_c, no gene assigned.
- O2 + 6-Deoxocathasterone + Red-NADPH-Hemoprotein-Reductases ⇌ H2O + H+ + Flavin + 6-Deoxoteasterone in the cytosol. rxn41951_c, no gene assigned.
- O2 + Campesterol + Red-NADPH-Hemoprotein-Reductases ⇌ H2O + H+ + Flavin + 22alpha-Hydroxy-campesterol in the cytosol. rxn42382_c, no gene assigned.
- O2 + 3-epi-6-Deoxocathasterone + Red-NADPH-Hemoprotein-Reductases ⇌ H2O + H+ + Flavin + 6-Deoxotyphasterol in the cytosol. rxn44165_c, no gene assigned.
- O2 + 5alpha-Campestan-3-one + Red-NADPH-Hemoprotein-Reductases ⇌ H2O + H+ + Flavin + 22alpha-Hydroxy-5alpha-campestan-3-one in the cytosol. rxn45073_c, no gene assigned.
- O2 + Campestanol + Red-NADPH-Hemoprotein-Reductases ⇌ H2O + H+ + Flavin + 6-Deoxocathasterone in the cytosol. rxn47192_c, no gene assigned.
- NADPH + O2 + H+ + 22alpha-Hydroxy-5alpha-campestan-3-one → H2O + NADP + 3-Dehydro-6-deoxoteasterone in the cytosol. 3-epi-6-deoxocathasterone 2,3-monooxygenase (EC 1.14.13.112), no gene assigned.
- NADPH + O2 + H+ + 3-epi-6-Deoxocathasterone → H2O + NADP + 6-Deoxotyphasterol in the cytosol. RXN-11531 (EC 1.14.13.-), no gene assigned.
- Campest-4-en-3beta-ol → 2 H+ + Campest-4-en-3-one in the cytosol. RXN-710 (EC 1.1.1.145), no gene assigned.
- Campest-4-en-3beta-ol → 2 H+ + Campest-4-en-3-one in the cytosol. RXN-710 (EC 1.1.1.145), no gene assigned.
- Campest-4-en-3beta-ol → 2 H+ + Campest-4-en-3-one in the cytosol. RXN-710 (EC 1.1.1.145), no gene assigned.
- Campest-4-en-3beta-ol → 2 H+ + Campest-4-en-3-one in the cytosol. RXN-710 (EC 1.1.1.145), no gene assigned.

Subsystem: brassinosteroid biosynthesis II